Reactions with no subsystem in Saccharomyces cerevisiae S288C (part 120 of 121)
Subsystem of modelSCE_Hemoglobin (edkerk/pcSecYeastSpecies), a genome-scale metabolic model of Saccharomyces cerevisiae S288C. It holds 21256 reactions and 874 genes.

21168. r_YNL002C_peptide_translation
   1294 H2O + 647 ATP + 647 GTP + 21 Ala-tRNA(Ala) + 25 Arg-tRNA(Arg) + 21 Asn-tRNA(Asn) + 13 Asp-tRNA(Asp) + 2 Cys-tRNA(Cys) + 10 Gln-tRNA(Gln) + 34 Glu-tRNA(Glu) + 14 Gly-tRNA(Gly) + 4 His-tRNA(His) + 29 Ile-tRNA(Ile) + 30 Leu-tRNA(Leu) + 33 Lys-tRNA(Lys) + 3 Met-tRNA(Met) + 11 Phe-tRNA(Phe) + 10 Pro-tRNA(Pro) + 22 Ser-tRNA(Ser) + 16 Thr-tRNA(Thr) + 4 Tyr-tRNA(Tyr) + 21 Val-tRNA(Val) -> 1294 H+ + 1294 phosphate + 647 ADP + 647 GDP + 21 tRNA(Ala) + 25 tRNA(Arg) + 21 tRNA(Asn) + 13 tRNA(Asp) + 2 tRNA(Cys) + 10 tRNA(Gln) + 34 tRNA(Glu) + 14 tRNA(Gly) + 4 tRNA(His) + 29 tRNA(Ile) + 30 tRNA(Leu) + 33 tRNA(Lys) + 3 tRNA(Met) + 11 tRNA(Phe) + 10 tRNA(Pro) + 22 tRNA(Ser) + 16 tRNA(Thr) + 4 tRNA(Tyr) + 21 tRNA(Val) + YNL002C_peptide  (cytoplasm)

21169. r_YNL061W_peptide_translation
   2478 H2O + 1239 ATP + 1239 GTP + 52 Ala-tRNA(Ala) + 33 Arg-tRNA(Arg) + 28 Asn-tRNA(Asn) + 49 Asp-tRNA(Asp) + 7 Cys-tRNA(Cys) + 19 Gln-tRNA(Gln) + 73 Glu-tRNA(Glu) + 31 Gly-tRNA(Gly) + 10 His-tRNA(His) + 31 Ile-tRNA(Ile) + 48 Leu-tRNA(Leu) + 57 Lys-tRNA(Lys) + 12 Met-tRNA(Met) + 26 Phe-tRNA(Phe) + 27 Pro-tRNA(Pro) + 35 Ser-tRNA(Ser) + 31 Thr-tRNA(Thr) + Trp-tRNA(Trp) + 16 Tyr-tRNA(Tyr) + 33 Val-tRNA(Val) -> 2478 H+ + 2478 phosphate + 1239 ADP + 1239 GDP + 52 tRNA(Ala) + 33 tRNA(Arg) + 28 tRNA(Asn) + 49 tRNA(Asp) + 7 tRNA(Cys) + 19 tRNA(Gln) + 73 tRNA(Glu) + 31 tRNA(Gly) + 10 tRNA(His) + 31 tRNA(Ile) + 48 tRNA(Leu) + 57 tRNA(Lys) + 12 tRNA(Met) + 26 tRNA(Phe) + 27 tRNA(Pro) + 35 tRNA(Ser) + 31 tRNA(Thr) + tRNA(Trp) + 16 tRNA(Tyr) + 33 tRNA(Val) + YNL061W_peptide  (cytoplasm)

21170. r_YNL067W_peptide_translation
   770 H2O + 385 ATP + 385 GTP + 7 Ala-tRNA(Ala) + 11 Arg-tRNA(Arg) + 13 Asn-tRNA(Asn) + 12 Asp-tRNA(Asp) + Cys-tRNA(Cys) + 7 Gln-tRNA(Gln) + 9 Glu-tRNA(Glu) + 12 Gly-tRNA(Gly) + 5 His-tRNA(His) + 18 Ile-tRNA(Ile) + 9 Leu-tRNA(Leu) + 20 Lys-tRNA(Lys) + 5 Met-tRNA(Met) + 7 Phe-tRNA(Phe) + 4 Pro-tRNA(Pro) + 8 Ser-tRNA(Ser) + 11 Thr-tRNA(Thr) + 6 Tyr-tRNA(Tyr) + 27 Val-tRNA(Val) -> 770 H+ + 770 phosphate + 385 ADP + 385 GDP + 7 tRNA(Ala) + 11 tRNA(Arg) + 13 tRNA(Asn) + 12 tRNA(Asp) + tRNA(Cys) + 7 tRNA(Gln) + 9 tRNA(Glu) + 12 tRNA(Gly) + 5 tRNA(His) + 18 tRNA(Ile) + 9 tRNA(Leu) + 20 tRNA(Lys) + 5 tRNA(Met) + 7 tRNA(Phe) + 4 tRNA(Pro) + 8 tRNA(Ser) + 11 tRNA(Thr) + 6 tRNA(Tyr) + 27 tRNA(Val) + YNL067W_peptide  (cytoplasm)

21171. r_YNL069C_peptide_translation
   798 H2O + 399 ATP + 399 GTP + 23 Ala-tRNA(Ala) + 17 Arg-tRNA(Arg) + 4 Asn-tRNA(Asn) + 7 Asp-tRNA(Asp) + 5 Gln-tRNA(Gln) + 8 Glu-tRNA(Glu) + 11 Gly-tRNA(Gly) + 4 His-tRNA(His) + 8 Ile-tRNA(Ile) + 17 Leu-tRNA(Leu) + 26 Lys-tRNA(Lys) + 3 Met-tRNA(Met) + 9 Phe-tRNA(Phe) + 8 Pro-tRNA(Pro) + 14 Ser-tRNA(Ser) + 8 Thr-tRNA(Thr) + Trp-tRNA(Trp) + 8 Tyr-tRNA(Tyr) + 18 Val-tRNA(Val) -> 798 H+ + 798 phosphate + 399 ADP + 399 GDP + 23 tRNA(Ala) + 17 tRNA(Arg) + 4 tRNA(Asn) + 7 tRNA(Asp) + 5 tRNA(Gln) + 8 tRNA(Glu) + 11 tRNA(Gly) + 4 tRNA(His) + 8 tRNA(Ile) + 17 tRNA(Leu) + 26 tRNA(Lys) + 3 tRNA(Met) + 9 tRNA(Phe) + 8 tRNA(Pro) + 14 tRNA(Ser) + 8 tRNA(Thr) + tRNA(Trp) + 8 tRNA(Tyr) + 18 tRNA(Val) + YNL069C_peptide  (cytoplasm)

21172. r_YNL075W_peptide_translation
   1166 H2O + 583 ATP + 583 GTP + 19 Ala-tRNA(Ala) + 27 Arg-tRNA(Arg) + 13 Asn-tRNA(Asn) + 19 Asp-tRNA(Asp) + 2 Cys-tRNA(Cys) + 17 Gln-tRNA(Gln) + 21 Glu-tRNA(Glu) + 13 Gly-tRNA(Gly) + 9 His-tRNA(His) + 15 Ile-tRNA(Ile) + 29 Leu-tRNA(Leu) + 18 Lys-tRNA(Lys) + 6 Met-tRNA(Met) + 13 Phe-tRNA(Phe) + 12 Pro-tRNA(Pro) + 15 Ser-tRNA(Ser) + 15 Thr-tRNA(Thr) + Trp-tRNA(Trp) + 7 Tyr-tRNA(Tyr) + 20 Val-tRNA(Val) -> 1166 H+ + 1166 phosphate + 583 ADP + 583 GDP + 19 tRNA(Ala) + 27 tRNA(Arg) + 13 tRNA(Asn) + 19 tRNA(Asp) + 2 tRNA(Cys) + 17 tRNA(Gln) + 21 tRNA(Glu) + 13 tRNA(Gly) + 9 tRNA(His) + 15 tRNA(Ile) + 29 tRNA(Leu) + 18 tRNA(Lys) + 6 tRNA(Met) + 13 tRNA(Phe) + 12 tRNA(Pro) + 15 tRNA(Ser) + 15 tRNA(Thr) + tRNA(Trp) + 7 tRNA(Tyr) + 20 tRNA(Val) + YNL075W_peptide  (cytoplasm)

21173. r_YNL096C_peptide_translation
   766 H2O + 383 ATP + 383 GTP + 9 Ala-tRNA(Ala) + 13 Arg-tRNA(Arg) + 3 Asn-tRNA(Asn) + 9 Asp-tRNA(Asp) + 13 Gln-tRNA(Gln) + 12 Glu-tRNA(Glu) + 6 Gly-tRNA(Gly) + 3 His-tRNA(His) + 12 Ile-tRNA(Ile) + 21 Leu-tRNA(Leu) + 20 Lys-tRNA(Lys) + 3 Met-tRNA(Met) + 7 Phe-tRNA(Phe) + 11 Pro-tRNA(Pro) + 16 Ser-tRNA(Ser) + 10 Thr-tRNA(Thr) + 4 Tyr-tRNA(Tyr) + 19 Val-tRNA(Val) -> 766 H+ + 766 phosphate + 383 ADP + 383 GDP + 9 tRNA(Ala) + 13 tRNA(Arg) + 3 tRNA(Asn) + 9 tRNA(Asp) + 13 tRNA(Gln) + 12 tRNA(Glu) + 6 tRNA(Gly) + 3 tRNA(His) + 12 tRNA(Ile) + 21 tRNA(Leu) + 20 tRNA(Lys) + 3 tRNA(Met) + 7 tRNA(Phe) + 11 tRNA(Pro) + 16 tRNA(Ser) + 10 tRNA(Thr) + 4 tRNA(Tyr) + 19 tRNA(Val) + YNL096C_peptide  (cytoplasm)

21174. r_YNL110C_peptide_translation
   886 H2O + 443 ATP + 443 GTP + 10 Ala-tRNA(Ala) + 8 Arg-tRNA(Arg) + 8 Asn-tRNA(Asn) + 10 Asp-tRNA(Asp) + 9 Gln-tRNA(Gln) + 28 Glu-tRNA(Glu) + 11 Gly-tRNA(Gly) + 6 His-tRNA(His) + 10 Ile-tRNA(Ile) + 19 Leu-tRNA(Leu) + 38 Lys-tRNA(Lys) + 6 Met-tRNA(Met) + 6 Phe-tRNA(Phe) + 6 Pro-tRNA(Pro) + 17 Ser-tRNA(Ser) + 11 Thr-tRNA(Thr) + Trp-tRNA(Trp) + 7 Tyr-tRNA(Tyr) + 10 Val-tRNA(Val) -> 886 H+ + 886 phosphate + 443 ADP + 443 GDP + 10 tRNA(Ala) + 8 tRNA(Arg) + 8 tRNA(Asn) + 10 tRNA(Asp) + 9 tRNA(Gln) + 28 tRNA(Glu) + 11 tRNA(Gly) + 6 tRNA(His) + 10 tRNA(Ile) + 19 tRNA(Leu) + 38 tRNA(Lys) + 6 tRNA(Met) + 6 tRNA(Phe) + 6 tRNA(Pro) + 17 tRNA(Ser) + 11 tRNA(Thr) + tRNA(Trp) + 7 tRNA(Tyr) + 10 tRNA(Val) + YNL110C_peptide  (cytoplasm)

21175. r_YNL112W_peptide_translation
   2190 H2O + 1095 ATP + 1095 GTP + 28 Ala-tRNA(Ala) + 48 Arg-tRNA(Arg) + 29 Asn-tRNA(Asn) + 37 Asp-tRNA(Asp) + 5 Cys-tRNA(Cys) + 26 Gln-tRNA(Gln) + 31 Glu-tRNA(Glu) + 68 Gly-tRNA(Gly) + 8 His-tRNA(His) + 36 Ile-tRNA(Ile) + 34 Leu-tRNA(Leu) + 27 Lys-tRNA(Lys) + 13 Met-tRNA(Met) + 15 Phe-tRNA(Phe) + 27 Pro-tRNA(Pro) + 29 Ser-tRNA(Ser) + 27 Thr-tRNA(Thr) + 7 Trp-tRNA(Trp) + 25 Tyr-tRNA(Tyr) + 27 Val-tRNA(Val) -> 2190 H+ + 2190 phosphate + 1095 ADP + 1095 GDP + 28 tRNA(Ala) + 48 tRNA(Arg) + 29 tRNA(Asn) + 37 tRNA(Asp) + 5 tRNA(Cys) + 26 tRNA(Gln) + 31 tRNA(Glu) + 68 tRNA(Gly) + 8 tRNA(His) + 36 tRNA(Ile) + 34 tRNA(Leu) + 27 tRNA(Lys) + 13 tRNA(Met) + 15 tRNA(Phe) + 27 tRNA(Pro) + 29 tRNA(Ser) + 27 tRNA(Thr) + 7 tRNA(Trp) + 25 tRNA(Tyr) + 27 tRNA(Val) + YNL112W_peptide  (cytoplasm)

21176. r_YNL162W_peptide_translation
   430 H2O + 215 ATP + 215 GTP + 6 Ala-tRNA(Ala) + 8 Arg-tRNA(Arg) + Asn-tRNA(Asn) + Asp-tRNA(Asp) + 5 Cys-tRNA(Cys) + 9 Gln-tRNA(Gln) + 3 Glu-tRNA(Glu) + 9 Gly-tRNA(Gly) + 4 His-tRNA(His) + 7 Leu-tRNA(Leu) + 23 Lys-tRNA(Lys) + 2 Met-tRNA(Met) + 5 Phe-tRNA(Phe) + 2 Pro-tRNA(Pro) + 2 Ser-tRNA(Ser) + 10 Thr-tRNA(Thr) + 3 Tyr-tRNA(Tyr) + 7 Val-tRNA(Val) -> 430 H+ + 430 phosphate + 215 ADP + 215 GDP + 6 tRNA(Ala) + 8 tRNA(Arg) + tRNA(Asn) + tRNA(Asp) + 5 tRNA(Cys) + 9 tRNA(Gln) + 3 tRNA(Glu) + 9 tRNA(Gly) + 4 tRNA(His) + 7 tRNA(Leu) + 23 tRNA(Lys) + 2 tRNA(Met) + 5 tRNA(Phe) + 2 tRNA(Pro) + 2 tRNA(Ser) + 10 tRNA(Thr) + 3 tRNA(Tyr) + 7 tRNA(Val) + YNL162W_peptide  (cytoplasm)

21177. r_YNL163C_peptide_translation
   4446 H2O + 2223 ATP + 2223 GTP + 61 Ala-tRNA(Ala) + 54 Arg-tRNA(Arg) + 48 Asn-tRNA(Asn) + 71 Asp-tRNA(Asp) + 17 Cys-tRNA(Cys) + 42 Gln-tRNA(Gln) + 102 Glu-tRNA(Glu) + 61 Gly-tRNA(Gly) + 21 His-tRNA(His) + 76 Ile-tRNA(Ile) + 115 Leu-tRNA(Leu) + 71 Lys-tRNA(Lys) + 25 Met-tRNA(Met) + 42 Phe-tRNA(Phe) + 51 Pro-tRNA(Pro) + 92 Ser-tRNA(Ser) + 52 Thr-tRNA(Thr) + 9 Trp-tRNA(Trp) + 22 Tyr-tRNA(Tyr) + 79 Val-tRNA(Val) -> 4446 H+ + 4446 phosphate + 2223 ADP + 2223 GDP + 61 tRNA(Ala) + 54 tRNA(Arg) + 48 tRNA(Asn) + 71 tRNA(Asp) + 17 tRNA(Cys) + 42 tRNA(Gln) + 102 tRNA(Glu) + 61 tRNA(Gly) + 21 tRNA(His) + 76 tRNA(Ile) + 115 tRNA(Leu) + 71 tRNA(Lys) + 25 tRNA(Met) + 42 tRNA(Phe) + 51 tRNA(Pro) + 92 tRNA(Ser) + 52 tRNA(Thr) + 9 tRNA(Trp) + 22 tRNA(Tyr) + 79 tRNA(Val) + YNL163C_peptide  (cytoplasm)

21178. r_YNL178W_peptide_translation
   966 H2O + 483 ATP + 483 GTP + 28 Ala-tRNA(Ala) + 20 Arg-tRNA(Arg) + 5 Asn-tRNA(Asn) + 9 Asp-tRNA(Asp) + Cys-tRNA(Cys) + 7 Gln-tRNA(Gln) + 22 Glu-tRNA(Glu) + 17 Gly-tRNA(Gly) + 2 His-tRNA(His) + 13 Ile-tRNA(Ile) + 19 Leu-tRNA(Leu) + 18 Lys-tRNA(Lys) + 7 Met-tRNA(Met) + 8 Phe-tRNA(Phe) + 11 Pro-tRNA(Pro) + 9 Ser-tRNA(Ser) + 13 Thr-tRNA(Thr) + 7 Tyr-tRNA(Tyr) + 25 Val-tRNA(Val) -> 966 H+ + 966 phosphate + 483 ADP + 483 GDP + 28 tRNA(Ala) + 20 tRNA(Arg) + 5 tRNA(Asn) + 9 tRNA(Asp) + tRNA(Cys) + 7 tRNA(Gln) + 22 tRNA(Glu) + 17 tRNA(Gly) + 2 tRNA(His) + 13 tRNA(Ile) + 19 tRNA(Leu) + 18 tRNA(Lys) + 7 tRNA(Met) + 8 tRNA(Phe) + 11 tRNA(Pro) + 9 tRNA(Ser) + 13 tRNA(Thr) + 7 tRNA(Tyr) + 25 tRNA(Val) + YNL178W_peptide  (cytoplasm)

21179. r_YNL182C_peptide_translation
   2226 H2O + 1113 ATP + 1113 GTP + 25 Ala-tRNA(Ala) + 15 Arg-tRNA(Arg) + 42 Asn-tRNA(Asn) + 31 Asp-tRNA(Asp) + 10 Cys-tRNA(Cys) + 31 Gln-tRNA(Gln) + 34 Glu-tRNA(Glu) + 33 Gly-tRNA(Gly) + 12 His-tRNA(His) + 41 Ile-tRNA(Ile) + 62 Leu-tRNA(Leu) + 37 Lys-tRNA(Lys) + 8 Met-tRNA(Met) + 17 Phe-tRNA(Phe) + 17 Pro-tRNA(Pro) + 48 Ser-tRNA(Ser) + 36 Thr-tRNA(Thr) + 3 Trp-tRNA(Trp) + 18 Tyr-tRNA(Tyr) + 36 Val-tRNA(Val) -> 2226 H+ + 2226 phosphate + 1113 ADP + 1113 GDP + 25 tRNA(Ala) + 15 tRNA(Arg) + 42 tRNA(Asn) + 31 tRNA(Asp) + 10 tRNA(Cys) + 31 tRNA(Gln) + 34 tRNA(Glu) + 33 tRNA(Gly) + 12 tRNA(His) + 41 tRNA(Ile) + 62 tRNA(Leu) + 37 tRNA(Lys) + 8 tRNA(Met) + 17 tRNA(Phe) + 17 tRNA(Pro) + 48 tRNA(Ser) + 36 tRNA(Thr) + 3 tRNA(Trp) + 18 tRNA(Tyr) + 36 tRNA(Val) + YNL182C_peptide  (cytoplasm)

21180. r_YNL224C_peptide_translation
   3074 H2O + 1537 ATP + 1537 GTP + 34 Ala-tRNA(Ala) + 44 Arg-tRNA(Arg) + 50 Asn-tRNA(Asn) + 63 Asp-tRNA(Asp) + 3 Cys-tRNA(Cys) + 20 Gln-tRNA(Gln) + 72 Glu-tRNA(Glu) + 51 Gly-tRNA(Gly) + 19 His-tRNA(His) + 49 Ile-tRNA(Ile) + 50 Leu-tRNA(Leu) + 68 Lys-tRNA(Lys) + 16 Met-tRNA(Met) + 29 Phe-tRNA(Phe) + 36 Pro-tRNA(Pro) + 71 Ser-tRNA(Ser) + 33 Thr-tRNA(Thr) + 4 Trp-tRNA(Trp) + 24 Tyr-tRNA(Tyr) + 32 Val-tRNA(Val) -> 3074 H+ + 3074 phosphate + 1537 ADP + 1537 GDP + 34 tRNA(Ala) + 44 tRNA(Arg) + 50 tRNA(Asn) + 63 tRNA(Asp) + 3 tRNA(Cys) + 20 tRNA(Gln) + 72 tRNA(Glu) + 51 tRNA(Gly) + 19 tRNA(His) + 49 tRNA(Ile) + 50 tRNA(Leu) + 68 tRNA(Lys) + 16 tRNA(Met) + 29 tRNA(Phe) + 36 tRNA(Pro) + 71 tRNA(Ser) + 33 tRNA(Thr) + 4 tRNA(Trp) + 24 tRNA(Tyr) + 32 tRNA(Val) + YNL224C_peptide  (cytoplasm)

21181. r_YNL227C_peptide_translation
   2366 H2O + 1183 ATP + 1183 GTP + 33 Ala-tRNA(Ala) + 24 Arg-tRNA(Arg) + 40 Asn-tRNA(Asn) + 51 Asp-tRNA(Asp) + 6 Cys-tRNA(Cys) + 19 Gln-tRNA(Gln) + 64 Glu-tRNA(Glu) + 18 Gly-tRNA(Gly) + 10 His-tRNA(His) + 24 Ile-tRNA(Ile) + 45 Leu-tRNA(Leu) + 83 Lys-tRNA(Lys) + 8 Met-tRNA(Met) + 23 Phe-tRNA(Phe) + 11 Pro-tRNA(Pro) + 42 Ser-tRNA(Ser) + 33 Thr-tRNA(Thr) + 6 Trp-tRNA(Trp) + 24 Tyr-tRNA(Tyr) + 27 Val-tRNA(Val) -> 2366 H+ + 2366 phosphate + 1183 ADP + 1183 GDP + 33 tRNA(Ala) + 24 tRNA(Arg) + 40 tRNA(Asn) + 51 tRNA(Asp) + 6 tRNA(Cys) + 19 tRNA(Gln) + 64 tRNA(Glu) + 18 tRNA(Gly) + 10 tRNA(His) + 24 tRNA(Ile) + 45 tRNA(Leu) + 83 tRNA(Lys) + 8 tRNA(Met) + 23 tRNA(Phe) + 11 tRNA(Pro) + 42 tRNA(Ser) + 33 tRNA(Thr) + 6 tRNA(Trp) + 24 tRNA(Tyr) + 27 tRNA(Val) + YNL227C_peptide  (cytoplasm)

21182. r_YNL301C_peptide_translation
   750 H2O + 375 ATP + 375 GTP + 20 Ala-tRNA(Ala) + 22 Arg-tRNA(Arg) + 6 Asn-tRNA(Asn) + 6 Asp-tRNA(Asp) + Cys-tRNA(Cys) + 4 Gln-tRNA(Gln) + 5 Glu-tRNA(Glu) + 15 Gly-tRNA(Gly) + 5 His-tRNA(His) + 8 Ile-tRNA(Ile) + 15 Leu-tRNA(Leu) + 19 Lys-tRNA(Lys) + 3 Met-tRNA(Met) + 9 Phe-tRNA(Phe) + 9 Pro-tRNA(Pro) + 9 Ser-tRNA(Ser) + 13 Thr-tRNA(Thr) + 2 Tyr-tRNA(Tyr) + 16 Val-tRNA(Val) -> 750 H+ + 750 phosphate + 375 ADP + 375 GDP + 20 tRNA(Ala) + 22 tRNA(Arg) + 6 tRNA(Asn) + 6 tRNA(Asp) + tRNA(Cys) + 4 tRNA(Gln) + 5 tRNA(Glu) + 15 tRNA(Gly) + 5 tRNA(His) + 8 tRNA(Ile) + 15 tRNA(Leu) + 19 tRNA(Lys) + 3 tRNA(Met) + 9 tRNA(Phe) + 9 tRNA(Pro) + 9 tRNA(Ser) + 13 tRNA(Thr) + 2 tRNA(Tyr) + 16 tRNA(Val) + YNL301C_peptide  (cytoplasm)

21183. r_YNL302C_peptide_translation
   582 H2O + 291 ATP + 291 GTP + 14 Ala-tRNA(Ala) + 12 Arg-tRNA(Arg) + 5 Asn-tRNA(Asn) + 8 Asp-tRNA(Asp) + 8 Gln-tRNA(Gln) + 9 Glu-tRNA(Glu) + 15 Gly-tRNA(Gly) + 2 His-tRNA(His) + 10 Ile-tRNA(Ile) + 8 Leu-tRNA(Leu) + 11 Lys-tRNA(Lys) + 4 Met-tRNA(Met) + 3 Phe-tRNA(Phe) + 5 Pro-tRNA(Pro) + 10 Ser-tRNA(Ser) + 2 Thr-tRNA(Thr) + Trp-tRNA(Trp) + 6 Tyr-tRNA(Tyr) + 12 Val-tRNA(Val) -> 582 H+ + 582 phosphate + 291 ADP + 291 GDP + 14 tRNA(Ala) + 12 tRNA(Arg) + 5 tRNA(Asn) + 8 tRNA(Asp) + 8 tRNA(Gln) + 9 tRNA(Glu) + 15 tRNA(Gly) + 2 tRNA(His) + 10 tRNA(Ile) + 8 tRNA(Leu) + 11 tRNA(Lys) + 4 tRNA(Met) + 3 tRNA(Phe) + 5 tRNA(Pro) + 10 tRNA(Ser) + 2 tRNA(Thr) + tRNA(Trp) + 6 tRNA(Tyr) + 12 tRNA(Val) + YNL302C_peptide  (cytoplasm)

21184. r_YNR038W_peptide_translation
   2522 H2O + 1261 ATP + 1261 GTP + 33 Ala-tRNA(Ala) + 22 Arg-tRNA(Arg) + 49 Asn-tRNA(Asn) + 34 Asp-tRNA(Asp) + 5 Cys-tRNA(Cys) + 29 Gln-tRNA(Gln) + 41 Glu-tRNA(Glu) + 22 Gly-tRNA(Gly) + 11 His-tRNA(His) + 49 Ile-tRNA(Ile) + 75 Leu-tRNA(Leu) + 45 Lys-tRNA(Lys) + 10 Met-tRNA(Met) + 22 Phe-tRNA(Phe) + 27 Pro-tRNA(Pro) + 68 Ser-tRNA(Ser) + 43 Thr-tRNA(Thr) + 2 Trp-tRNA(Trp) + 16 Tyr-tRNA(Tyr) + 27 Val-tRNA(Val) -> 2522 H+ + 2522 phosphate + 1261 ADP + 1261 GDP + 33 tRNA(Ala) + 22 tRNA(Arg) + 49 tRNA(Asn) + 34 tRNA(Asp) + 5 tRNA(Cys) + 29 tRNA(Gln) + 41 tRNA(Glu) + 22 tRNA(Gly) + 11 tRNA(His) + 49 tRNA(Ile) + 75 tRNA(Leu) + 45 tRNA(Lys) + 10 tRNA(Met) + 22 tRNA(Phe) + 27 tRNA(Pro) + 68 tRNA(Ser) + 43 tRNA(Thr) + 2 tRNA(Trp) + 16 tRNA(Tyr) + 27 tRNA(Val) + YNR038W_peptide  (cytoplasm)

21185. r_YNR053C_peptide_translation
   1950 H2O + 975 ATP + 975 GTP + 27 Ala-tRNA(Ala) + 34 Arg-tRNA(Arg) + 18 Asn-tRNA(Asn) + 28 Asp-tRNA(Asp) + 5 Cys-tRNA(Cys) + 20 Gln-tRNA(Gln) + 38 Glu-tRNA(Glu) + 31 Gly-tRNA(Gly) + 10 His-tRNA(His) + 30 Ile-tRNA(Ile) + 40 Leu-tRNA(Leu) + 53 Lys-tRNA(Lys) + 7 Met-tRNA(Met) + 16 Phe-tRNA(Phe) + 23 Pro-tRNA(Pro) + 31 Ser-tRNA(Ser) + 26 Thr-tRNA(Thr) + 8 Trp-tRNA(Trp) + 12 Tyr-tRNA(Tyr) + 30 Val-tRNA(Val) -> 1950 H+ + 1950 phosphate + 975 ADP + 975 GDP + 27 tRNA(Ala) + 34 tRNA(Arg) + 18 tRNA(Asn) + 28 tRNA(Asp) + 5 tRNA(Cys) + 20 tRNA(Gln) + 38 tRNA(Glu) + 31 tRNA(Gly) + 10 tRNA(His) + 30 tRNA(Ile) + 40 tRNA(Leu) + 53 tRNA(Lys) + 7 tRNA(Met) + 16 tRNA(Phe) + 23 tRNA(Pro) + 31 tRNA(Ser) + 26 tRNA(Thr) + 8 tRNA(Trp) + 12 tRNA(Tyr) + 30 tRNA(Val) + YNR053C_peptide  (cytoplasm)

21186. r_YNR054C_peptide_translation
   1270 H2O + 635 ATP + 635 GTP + 16 Ala-tRNA(Ala) + 17 Arg-tRNA(Arg) + 18 Asn-tRNA(Asn) + 23 Asp-tRNA(Asp) + Cys-tRNA(Cys) + 18 Gln-tRNA(Gln) + 37 Glu-tRNA(Glu) + 16 Gly-tRNA(Gly) + 5 His-tRNA(His) + 18 Ile-tRNA(Ile) + 20 Leu-tRNA(Leu) + 44 Lys-tRNA(Lys) + 6 Met-tRNA(Met) + 11 Phe-tRNA(Phe) + 7 Pro-tRNA(Pro) + 26 Ser-tRNA(Ser) + 12 Thr-tRNA(Thr) + 2 Trp-tRNA(Trp) + 6 Tyr-tRNA(Tyr) + 14 Val-tRNA(Val) -> 1270 H+ + 1270 phosphate + 635 ADP + 635 GDP + 16 tRNA(Ala) + 17 tRNA(Arg) + 18 tRNA(Asn) + 23 tRNA(Asp) + tRNA(Cys) + 18 tRNA(Gln) + 37 tRNA(Glu) + 16 tRNA(Gly) + 5 tRNA(His) + 18 tRNA(Ile) + 20 tRNA(Leu) + 44 tRNA(Lys) + 6 tRNA(Met) + 11 tRNA(Phe) + 7 tRNA(Pro) + 26 tRNA(Ser) + 12 tRNA(Thr) + 2 tRNA(Trp) + 6 tRNA(Tyr) + 14 tRNA(Val) + YNR054C_peptide  (cytoplasm)

21187. r_YOL010W_peptide_translation
   1474 H2O + 737 ATP + 737 GTP + 22 Ala-tRNA(Ala) + 16 Arg-tRNA(Arg) + 13 Asn-tRNA(Asn) + 15 Asp-tRNA(Asp) + 4 Cys-tRNA(Cys) + 9 Gln-tRNA(Gln) + 24 Glu-tRNA(Glu) + 33 Gly-tRNA(Gly) + 5 His-tRNA(His) + 40 Ile-tRNA(Ile) + 29 Leu-tRNA(Leu) + 29 Lys-tRNA(Lys) + 9 Met-tRNA(Met) + 13 Phe-tRNA(Phe) + 18 Pro-tRNA(Pro) + 31 Ser-tRNA(Ser) + 19 Thr-tRNA(Thr) + 4 Trp-tRNA(Trp) + 9 Tyr-tRNA(Tyr) + 26 Val-tRNA(Val) -> 1474 H+ + 1474 phosphate + 737 ADP + 737 GDP + 22 tRNA(Ala) + 16 tRNA(Arg) + 13 tRNA(Asn) + 15 tRNA(Asp) + 4 tRNA(Cys) + 9 tRNA(Gln) + 24 tRNA(Glu) + 33 tRNA(Gly) + 5 tRNA(His) + 40 tRNA(Ile) + 29 tRNA(Leu) + 29 tRNA(Lys) + 9 tRNA(Met) + 13 tRNA(Phe) + 18 tRNA(Pro) + 31 tRNA(Ser) + 19 tRNA(Thr) + 4 tRNA(Trp) + 9 tRNA(Tyr) + 26 tRNA(Val) + YOL010W_peptide  (cytoplasm)

21188. r_YOL038W_peptide_translation
   1022 H2O + 511 ATP + 511 GTP + 13 Ala-tRNA(Ala) + 16 Arg-tRNA(Arg) + 7 Asn-tRNA(Asn) + 13 Asp-tRNA(Asp) + 4 Cys-tRNA(Cys) + 16 Gln-tRNA(Gln) + 22 Glu-tRNA(Glu) + 15 Gly-tRNA(Gly) + 4 His-tRNA(His) + 14 Ile-tRNA(Ile) + 18 Leu-tRNA(Leu) + 19 Lys-tRNA(Lys) + 2 Met-tRNA(Met) + 6 Phe-tRNA(Phe) + 10 Pro-tRNA(Pro) + 23 Ser-tRNA(Ser) + 17 Thr-tRNA(Thr) + Trp-tRNA(Trp) + 9 Tyr-tRNA(Tyr) + 26 Val-tRNA(Val) -> 1022 H+ + 1022 phosphate + 511 ADP + 511 GDP + 13 tRNA(Ala) + 16 tRNA(Arg) + 7 tRNA(Asn) + 13 tRNA(Asp) + 4 tRNA(Cys) + 16 tRNA(Gln) + 22 tRNA(Glu) + 15 tRNA(Gly) + 4 tRNA(His) + 14 tRNA(Ile) + 18 tRNA(Leu) + 19 tRNA(Lys) + 2 tRNA(Met) + 6 tRNA(Phe) + 10 tRNA(Pro) + 23 tRNA(Ser) + 17 tRNA(Thr) + tRNA(Trp) + 9 tRNA(Tyr) + 26 tRNA(Val) + YOL038W_peptide  (cytoplasm)

21189. r_YOL039W_peptide_translation
   430 H2O + 215 ATP + 215 GTP + 22 Ala-tRNA(Ala) + 3 Asn-tRNA(Asn) + 8 Asp-tRNA(Asp) + 16 Glu-tRNA(Glu) + 10 Gly-tRNA(Gly) + 5 Ile-tRNA(Ile) + 10 Leu-tRNA(Leu) + 7 Lys-tRNA(Lys) + 3 Met-tRNA(Met) + 2 Phe-tRNA(Phe) + 3 Pro-tRNA(Pro) + 8 Ser-tRNA(Ser) + 3 Thr-tRNA(Thr) + 2 Tyr-tRNA(Tyr) + 5 Val-tRNA(Val) -> 430 H+ + 430 phosphate + 215 ADP + 215 GDP + 22 tRNA(Ala) + 3 tRNA(Asn) + 8 tRNA(Asp) + 16 tRNA(Glu) + 10 tRNA(Gly) + 5 tRNA(Ile) + 10 tRNA(Leu) + 7 tRNA(Lys) + 3 tRNA(Met) + 2 tRNA(Phe) + 3 tRNA(Pro) + 8 tRNA(Ser) + 3 tRNA(Thr) + 2 tRNA(Tyr) + 5 tRNA(Val) + YOL039W_peptide  (cytoplasm)

21190. r_YOL040C_peptide_translation
   574 H2O + 287 ATP + 287 GTP + 14 Ala-tRNA(Ala) + 14 Arg-tRNA(Arg) + 5 Asn-tRNA(Asn) + 2 Asp-tRNA(Asp) + 2 Gln-tRNA(Gln) + 9 Glu-tRNA(Glu) + 10 Gly-tRNA(Gly) + 4 His-tRNA(His) + 7 Ile-tRNA(Ile) + 9 Leu-tRNA(Leu) + 12 Lys-tRNA(Lys) + 9 Met-tRNA(Met) + 7 Phe-tRNA(Phe) + 9 Pro-tRNA(Pro) + 7 Ser-tRNA(Ser) + 8 Thr-tRNA(Thr) + 4 Tyr-tRNA(Tyr) + 11 Val-tRNA(Val) -> 574 H+ + 574 phosphate + 287 ADP + 287 GDP + 14 tRNA(Ala) + 14 tRNA(Arg) + 5 tRNA(Asn) + 2 tRNA(Asp) + 2 tRNA(Gln) + 9 tRNA(Glu) + 10 tRNA(Gly) + 4 tRNA(His) + 7 tRNA(Ile) + 9 tRNA(Leu) + 12 tRNA(Lys) + 9 tRNA(Met) + 7 tRNA(Phe) + 9 tRNA(Pro) + 7 tRNA(Ser) + 8 tRNA(Thr) + 4 tRNA(Tyr) + 11 tRNA(Val) + YOL040C_peptide  (cytoplasm)

21191. r_YOL041C_peptide_translation
   1842 H2O + 921 ATP + 921 GTP + 35 Ala-tRNA(Ala) + 27 Arg-tRNA(Arg) + 21 Asn-tRNA(Asn) + 29 Asp-tRNA(Asp) + 4 Cys-tRNA(Cys) + 13 Gln-tRNA(Gln) + 47 Glu-tRNA(Glu) + 20 Gly-tRNA(Gly) + 7 His-tRNA(His) + 24 Ile-tRNA(Ile) + 28 Leu-tRNA(Leu) + 70 Lys-tRNA(Lys) + 5 Met-tRNA(Met) + 18 Phe-tRNA(Phe) + 13 Pro-tRNA(Pro) + 38 Ser-tRNA(Ser) + 27 Thr-tRNA(Thr) + Trp-tRNA(Trp) + 7 Tyr-tRNA(Tyr) + 26 Val-tRNA(Val) -> 1842 H+ + 1842 phosphate + 921 ADP + 921 GDP + 35 tRNA(Ala) + 27 tRNA(Arg) + 21 tRNA(Asn) + 29 tRNA(Asp) + 4 tRNA(Cys) + 13 tRNA(Gln) + 47 tRNA(Glu) + 20 tRNA(Gly) + 7 tRNA(His) + 24 tRNA(Ile) + 28 tRNA(Leu) + 70 tRNA(Lys) + 5 tRNA(Met) + 18 tRNA(Phe) + 13 tRNA(Pro) + 38 tRNA(Ser) + 27 tRNA(Thr) + tRNA(Trp) + 7 tRNA(Tyr) + 26 tRNA(Val) + YOL041C_peptide  (cytoplasm)

21192. r_YOL077C_peptide_translation
   1170 H2O + 585 ATP + 585 GTP + 15 Ala-tRNA(Ala) + 16 Arg-tRNA(Arg) + 19 Asn-tRNA(Asn) + 14 Asp-tRNA(Asp) + 2 Cys-tRNA(Cys) + 14 Gln-tRNA(Gln) + 22 Glu-tRNA(Glu) + 13 Gly-tRNA(Gly) + 9 His-tRNA(His) + 18 Ile-tRNA(Ile) + 28 Leu-tRNA(Leu) + 29 Lys-tRNA(Lys) + 6 Met-tRNA(Met) + 13 Phe-tRNA(Phe) + 14 Pro-tRNA(Pro) + 23 Ser-tRNA(Ser) + 8 Thr-tRNA(Thr) + 2 Trp-tRNA(Trp) + 10 Tyr-tRNA(Tyr) + 17 Val-tRNA(Val) -> 1170 H+ + 1170 phosphate + 585 ADP + 585 GDP + 15 tRNA(Ala) + 16 tRNA(Arg) + 19 tRNA(Asn) + 14 tRNA(Asp) + 2 tRNA(Cys) + 14 tRNA(Gln) + 22 tRNA(Glu) + 13 tRNA(Gly) + 9 tRNA(His) + 18 tRNA(Ile) + 28 tRNA(Leu) + 29 tRNA(Lys) + 6 tRNA(Met) + 13 tRNA(Phe) + 14 tRNA(Pro) + 23 tRNA(Ser) + 8 tRNA(Thr) + 2 tRNA(Trp) + 10 tRNA(Tyr) + 17 tRNA(Val) + YOL077C_peptide  (cytoplasm)

21193. r_YOL120C_peptide_translation
   750 H2O + 375 ATP + 375 GTP + 20 Ala-tRNA(Ala) + 22 Arg-tRNA(Arg) + 6 Asn-tRNA(Asn) + 6 Asp-tRNA(Asp) + Cys-tRNA(Cys) + 4 Gln-tRNA(Gln) + 5 Glu-tRNA(Glu) + 15 Gly-tRNA(Gly) + 5 His-tRNA(His) + 8 Ile-tRNA(Ile) + 15 Leu-tRNA(Leu) + 19 Lys-tRNA(Lys) + 3 Met-tRNA(Met) + 9 Phe-tRNA(Phe) + 9 Pro-tRNA(Pro) + 9 Ser-tRNA(Ser) + 13 Thr-tRNA(Thr) + 2 Tyr-tRNA(Tyr) + 16 Val-tRNA(Val) -> 750 H+ + 750 phosphate + 375 ADP + 375 GDP + 20 tRNA(Ala) + 22 tRNA(Arg) + 6 tRNA(Asn) + 6 tRNA(Asp) + tRNA(Cys) + 4 tRNA(Gln) + 5 tRNA(Glu) + 15 tRNA(Gly) + 5 tRNA(His) + 8 tRNA(Ile) + 15 tRNA(Leu) + 19 tRNA(Lys) + 3 tRNA(Met) + 9 tRNA(Phe) + 9 tRNA(Pro) + 9 tRNA(Ser) + 13 tRNA(Thr) + 2 tRNA(Tyr) + 16 tRNA(Val) + YOL120C_peptide  (cytoplasm)

21194. r_YOL121C_peptide_translation
   582 H2O + 291 ATP + 291 GTP + 13 Ala-tRNA(Ala) + 12 Arg-tRNA(Arg) + 5 Asn-tRNA(Asn) + 8 Asp-tRNA(Asp) + 8 Gln-tRNA(Gln) + 9 Glu-tRNA(Glu) + 15 Gly-tRNA(Gly) + 2 His-tRNA(His) + 10 Ile-tRNA(Ile) + 8 Leu-tRNA(Leu) + 11 Lys-tRNA(Lys) + 4 Met-tRNA(Met) + 3 Phe-tRNA(Phe) + 6 Pro-tRNA(Pro) + 10 Ser-tRNA(Ser) + 2 Thr-tRNA(Thr) + Trp-tRNA(Trp) + 6 Tyr-tRNA(Tyr) + 12 Val-tRNA(Val) -> 582 H+ + 582 phosphate + 291 ADP + 291 GDP + 13 tRNA(Ala) + 12 tRNA(Arg) + 5 tRNA(Asn) + 8 tRNA(Asp) + 8 tRNA(Gln) + 9 tRNA(Glu) + 15 tRNA(Gly) + 2 tRNA(His) + 10 tRNA(Ile) + 8 tRNA(Leu) + 11 tRNA(Lys) + 4 tRNA(Met) + 3 tRNA(Phe) + 6 tRNA(Pro) + 10 tRNA(Ser) + 2 tRNA(Thr) + tRNA(Trp) + 6 tRNA(Tyr) + 12 tRNA(Val) + YOL121C_peptide  (cytoplasm)

21195. r_YOL127W_peptide_translation
   574 H2O + 287 ATP + 287 GTP + 19 Ala-tRNA(Ala) + 7 Arg-tRNA(Arg) + 7 Asn-tRNA(Asn) + 6 Asp-tRNA(Asp) + 3 Gln-tRNA(Gln) + 5 Glu-tRNA(Glu) + 5 Gly-tRNA(Gly) + His-tRNA(His) + 7 Ile-tRNA(Ile) + 11 Leu-tRNA(Leu) + 22 Lys-tRNA(Lys) + 4 Met-tRNA(Met) + 2 Phe-tRNA(Phe) + 6 Pro-tRNA(Pro) + 6 Ser-tRNA(Ser) + 10 Thr-tRNA(Thr) + 8 Tyr-tRNA(Tyr) + 14 Val-tRNA(Val) -> 574 H+ + 574 phosphate + 287 ADP + 287 GDP + 19 tRNA(Ala) + 7 tRNA(Arg) + 7 tRNA(Asn) + 6 tRNA(Asp) + 3 tRNA(Gln) + 5 tRNA(Glu) + 5 tRNA(Gly) + tRNA(His) + 7 tRNA(Ile) + 11 tRNA(Leu) + 22 tRNA(Lys) + 4 tRNA(Met) + 2 tRNA(Phe) + 6 tRNA(Pro) + 6 tRNA(Ser) + 10 tRNA(Thr) + 8 tRNA(Tyr) + 14 tRNA(Val) + YOL127W_peptide  (cytoplasm)

21196. r_YOL144W_peptide_translation
   1942 H2O + 971 ATP + 971 GTP + 18 Ala-tRNA(Ala) + 26 Arg-tRNA(Arg) + 43 Asn-tRNA(Asn) + 41 Asp-tRNA(Asp) + 4 Cys-tRNA(Cys) + 19 Gln-tRNA(Gln) + 51 Glu-tRNA(Glu) + 20 Gly-tRNA(Gly) + 11 His-tRNA(His) + 18 Ile-tRNA(Ile) + 36 Leu-tRNA(Leu) + 55 Lys-tRNA(Lys) + 11 Met-tRNA(Met) + 27 Phe-tRNA(Phe) + 14 Pro-tRNA(Pro) + 27 Ser-tRNA(Ser) + 20 Thr-tRNA(Thr) + 9 Trp-tRNA(Trp) + 9 Tyr-tRNA(Tyr) + 26 Val-tRNA(Val) -> 1942 H+ + 1942 phosphate + 971 ADP + 971 GDP + 18 tRNA(Ala) + 26 tRNA(Arg) + 43 tRNA(Asn) + 41 tRNA(Asp) + 4 tRNA(Cys) + 19 tRNA(Gln) + 51 tRNA(Glu) + 20 tRNA(Gly) + 11 tRNA(His) + 18 tRNA(Ile) + 36 tRNA(Leu) + 55 tRNA(Lys) + 11 tRNA(Met) + 27 tRNA(Phe) + 14 tRNA(Pro) + 27 tRNA(Ser) + 20 tRNA(Thr) + 9 tRNA(Trp) + 9 tRNA(Tyr) + 26 tRNA(Val) + YOL144W_peptide  (cytoplasm)

21197. r_YOR004W_peptide_translation
   1022 H2O + 511 ATP + 511 GTP + 14 Ala-tRNA(Ala) + 19 Arg-tRNA(Arg) + 17 Asn-tRNA(Asn) + 11 Asp-tRNA(Asp) + 5 Cys-tRNA(Cys) + 12 Gln-tRNA(Gln) + 15 Glu-tRNA(Glu) + 10 Gly-tRNA(Gly) + 5 His-tRNA(His) + 10 Ile-tRNA(Ile) + 20 Leu-tRNA(Leu) + 34 Lys-tRNA(Lys) + 5 Met-tRNA(Met) + 5 Phe-tRNA(Phe) + 13 Pro-tRNA(Pro) + 22 Ser-tRNA(Ser) + 13 Thr-tRNA(Thr) + 6 Tyr-tRNA(Tyr) + 19 Val-tRNA(Val) -> 1022 H+ + 1022 phosphate + 511 ADP + 511 GDP + 14 tRNA(Ala) + 19 tRNA(Arg) + 17 tRNA(Asn) + 11 tRNA(Asp) + 5 tRNA(Cys) + 12 tRNA(Gln) + 15 tRNA(Glu) + 10 tRNA(Gly) + 5 tRNA(His) + 10 tRNA(Ile) + 20 tRNA(Leu) + 34 tRNA(Lys) + 5 tRNA(Met) + 5 tRNA(Phe) + 13 tRNA(Pro) + 22 tRNA(Ser) + 13 tRNA(Thr) + 6 tRNA(Tyr) + 19 tRNA(Val) + YOR004W_peptide  (cytoplasm)

21198. r_YOR039W_peptide_translation
   1038 H2O + 519 ATP + 519 GTP + 7 Ala-tRNA(Ala) + 14 Arg-tRNA(Arg) + 5 Asn-tRNA(Asn) + 24 Asp-tRNA(Asp) + 6 Cys-tRNA(Cys) + 12 Gln-tRNA(Gln) + 15 Glu-tRNA(Glu) + 16 Gly-tRNA(Gly) + 7 His-tRNA(His) + 13 Ile-tRNA(Ile) + 26 Leu-tRNA(Leu) + 19 Lys-tRNA(Lys) + 9 Met-tRNA(Met) + 12 Phe-tRNA(Phe) + 11 Pro-tRNA(Pro) + 19 Ser-tRNA(Ser) + 11 Thr-tRNA(Thr) + 2 Trp-tRNA(Trp) + 14 Tyr-tRNA(Tyr) + 17 Val-tRNA(Val) -> 1038 H+ + 1038 phosphate + 519 ADP + 519 GDP + 7 tRNA(Ala) + 14 tRNA(Arg) + 5 tRNA(Asn) + 24 tRNA(Asp) + 6 tRNA(Cys) + 12 tRNA(Gln) + 15 tRNA(Glu) + 16 tRNA(Gly) + 7 tRNA(His) + 13 tRNA(Ile) + 26 tRNA(Leu) + 19 tRNA(Lys) + 9 tRNA(Met) + 12 tRNA(Phe) + 11 tRNA(Pro) + 19 tRNA(Ser) + 11 tRNA(Thr) + 2 tRNA(Trp) + 14 tRNA(Tyr) + 17 tRNA(Val) + YOR039W_peptide  (cytoplasm)

21199. r_YOR048C_peptide_translation
   4030 H2O + 2015 ATP + 2015 GTP + 58 Ala-tRNA(Ala) + 60 Arg-tRNA(Arg) + 83 Asn-tRNA(Asn) + 60 Asp-tRNA(Asp) + 10 Cys-tRNA(Cys) + 40 Gln-tRNA(Gln) + 77 Glu-tRNA(Glu) + 51 Gly-tRNA(Gly) + 21 His-tRNA(His) + 55 Ile-tRNA(Ile) + 83 Leu-tRNA(Leu) + 70 Lys-tRNA(Lys) + 27 Met-tRNA(Met) + 44 Phe-tRNA(Phe) + 55 Pro-tRNA(Pro) + 63 Ser-tRNA(Ser) + 39 Thr-tRNA(Thr) + 14 Trp-tRNA(Trp) + 42 Tyr-tRNA(Tyr) + 55 Val-tRNA(Val) -> 4030 H+ + 4030 phosphate + 2015 ADP + 2015 GDP + 58 tRNA(Ala) + 60 tRNA(Arg) + 83 tRNA(Asn) + 60 tRNA(Asp) + 10 tRNA(Cys) + 40 tRNA(Gln) + 77 tRNA(Glu) + 51 tRNA(Gly) + 21 tRNA(His) + 55 tRNA(Ile) + 83 tRNA(Leu) + 70 tRNA(Lys) + 27 tRNA(Met) + 44 tRNA(Phe) + 55 tRNA(Pro) + 63 tRNA(Ser) + 39 tRNA(Thr) + 14 tRNA(Trp) + 42 tRNA(Tyr) + 55 tRNA(Val) + YOR048C_peptide  (cytoplasm)

21200. r_YOR061W_peptide_translation
   1362 H2O + 681 ATP + 681 GTP + 13 Ala-tRNA(Ala) + 15 Arg-tRNA(Arg) + 17 Asn-tRNA(Asn) + 21 Asp-tRNA(Asp) + 5 Cys-tRNA(Cys) + 11 Gln-tRNA(Gln) + 20 Glu-tRNA(Glu) + 18 Gly-tRNA(Gly) + 8 His-tRNA(His) + 23 Ile-tRNA(Ile) + 34 Leu-tRNA(Leu) + 31 Lys-tRNA(Lys) + 9 Met-tRNA(Met) + 14 Phe-tRNA(Phe) + 17 Pro-tRNA(Pro) + 16 Ser-tRNA(Ser) + 16 Thr-tRNA(Thr) + 5 Trp-tRNA(Trp) + 21 Tyr-tRNA(Tyr) + 26 Val-tRNA(Val) -> 1362 H+ + 1362 phosphate + 681 ADP + 681 GDP + 13 tRNA(Ala) + 15 tRNA(Arg) + 17 tRNA(Asn) + 21 tRNA(Asp) + 5 tRNA(Cys) + 11 tRNA(Gln) + 20 tRNA(Glu) + 18 tRNA(Gly) + 8 tRNA(His) + 23 tRNA(Ile) + 34 tRNA(Leu) + 31 tRNA(Lys) + 9 tRNA(Met) + 14 tRNA(Phe) + 17 tRNA(Pro) + 16 tRNA(Ser) + 16 tRNA(Thr) + 5 tRNA(Trp) + 21 tRNA(Tyr) + 26 tRNA(Val) + YOR061W_peptide  (cytoplasm)

21201. r_YOR063W_peptide_translation
   1554 H2O + 777 ATP + 777 GTP + 33 Ala-tRNA(Ala) + 33 Arg-tRNA(Arg) + 8 Asn-tRNA(Asn) + 16 Asp-tRNA(Asp) + 2 Cys-tRNA(Cys) + 7 Gln-tRNA(Gln) + 20 Glu-tRNA(Glu) + 31 Gly-tRNA(Gly) + 17 His-tRNA(His) + 18 Ile-tRNA(Ile) + 21 Leu-tRNA(Leu) + 43 Lys-tRNA(Lys) + 8 Met-tRNA(Met) + 15 Phe-tRNA(Phe) + 14 Pro-tRNA(Pro) + 21 Ser-tRNA(Ser) + 27 Thr-tRNA(Thr) + 7 Trp-tRNA(Trp) + 12 Tyr-tRNA(Tyr) + 35 Val-tRNA(Val) -> 1554 H+ + 1554 phosphate + 777 ADP + 777 GDP + 33 tRNA(Ala) + 33 tRNA(Arg) + 8 tRNA(Asn) + 16 tRNA(Asp) + 2 tRNA(Cys) + 7 tRNA(Gln) + 20 tRNA(Glu) + 31 tRNA(Gly) + 17 tRNA(His) + 18 tRNA(Ile) + 21 tRNA(Leu) + 43 tRNA(Lys) + 8 tRNA(Met) + 15 tRNA(Phe) + 14 tRNA(Pro) + 21 tRNA(Ser) + 27 tRNA(Thr) + 7 tRNA(Trp) + 12 tRNA(Tyr) + 35 tRNA(Val) + YOR063W_peptide  (cytoplasm)

21202. r_YOR078W_peptide_translation
   862 H2O + 431 ATP + 431 GTP + 12 Ala-tRNA(Ala) + 14 Arg-tRNA(Arg) + 8 Asn-tRNA(Asn) + 20 Asp-tRNA(Asp) + 13 Gln-tRNA(Gln) + 24 Glu-tRNA(Glu) + 6 Gly-tRNA(Gly) + 4 His-tRNA(His) + 8 Ile-tRNA(Ile) + 17 Leu-tRNA(Leu) + 28 Lys-tRNA(Lys) + 2 Met-tRNA(Met) + 3 Phe-tRNA(Phe) + 4 Pro-tRNA(Pro) + 26 Ser-tRNA(Ser) + 11 Thr-tRNA(Thr) + Trp-tRNA(Trp) + 2 Tyr-tRNA(Tyr) + 12 Val-tRNA(Val) -> 862 H+ + 862 phosphate + 431 ADP + 431 GDP + 12 tRNA(Ala) + 14 tRNA(Arg) + 8 tRNA(Asn) + 20 tRNA(Asp) + 13 tRNA(Gln) + 24 tRNA(Glu) + 6 tRNA(Gly) + 4 tRNA(His) + 8 tRNA(Ile) + 17 tRNA(Leu) + 28 tRNA(Lys) + 2 tRNA(Met) + 3 tRNA(Phe) + 4 tRNA(Pro) + 26 tRNA(Ser) + 11 tRNA(Thr) + tRNA(Trp) + 2 tRNA(Tyr) + 12 tRNA(Val) + YOR078W_peptide  (cytoplasm)

21203. r_YOR096W_peptide_translation
   766 H2O + 383 ATP + 383 GTP + 13 Ala-tRNA(Ala) + 13 Arg-tRNA(Arg) + 3 Asn-tRNA(Asn) + 7 Asp-tRNA(Asp) + 14 Gln-tRNA(Gln) + 15 Glu-tRNA(Glu) + 7 Gly-tRNA(Gly) + 4 His-tRNA(His) + 12 Ile-tRNA(Ile) + 21 Leu-tRNA(Leu) + 19 Lys-tRNA(Lys) + 2 Met-tRNA(Met) + 9 Phe-tRNA(Phe) + 11 Pro-tRNA(Pro) + 12 Ser-tRNA(Ser) + 9 Thr-tRNA(Thr) + 3 Tyr-tRNA(Tyr) + 17 Val-tRNA(Val) -> 766 H+ + 766 phosphate + 383 ADP + 383 GDP + 13 tRNA(Ala) + 13 tRNA(Arg) + 3 tRNA(Asn) + 7 tRNA(Asp) + 14 tRNA(Gln) + 15 tRNA(Glu) + 7 tRNA(Gly) + 4 tRNA(His) + 12 tRNA(Ile) + 21 tRNA(Leu) + 19 tRNA(Lys) + 2 tRNA(Met) + 9 tRNA(Phe) + 11 tRNA(Pro) + 12 tRNA(Ser) + 9 tRNA(Thr) + 3 tRNA(Tyr) + 17 tRNA(Val) + YOR096W_peptide  (cytoplasm)

21204. r_YOR117W_peptide_translation
   1742 H2O + 871 ATP + 871 GTP + 36 Ala-tRNA(Ala) + 24 Arg-tRNA(Arg) + 21 Asn-tRNA(Asn) + 37 Asp-tRNA(Asp) + Cys-tRNA(Cys) + 20 Gln-tRNA(Gln) + 36 Glu-tRNA(Glu) + 23 Gly-tRNA(Gly) + 3 His-tRNA(His) + 21 Ile-tRNA(Ile) + 48 Leu-tRNA(Leu) + 33 Lys-tRNA(Lys) + 14 Met-tRNA(Met) + 13 Phe-tRNA(Phe) + 16 Pro-tRNA(Pro) + 26 Ser-tRNA(Ser) + 24 Thr-tRNA(Thr) + Trp-tRNA(Trp) + 6 Tyr-tRNA(Tyr) + 32 Val-tRNA(Val) -> 1742 H+ + 1742 phosphate + 871 ADP + 871 GDP + 36 tRNA(Ala) + 24 tRNA(Arg) + 21 tRNA(Asn) + 37 tRNA(Asp) + tRNA(Cys) + 20 tRNA(Gln) + 36 tRNA(Glu) + 23 tRNA(Gly) + 3 tRNA(His) + 21 tRNA(Ile) + 48 tRNA(Leu) + 33 tRNA(Lys) + 14 tRNA(Met) + 13 tRNA(Phe) + 16 tRNA(Pro) + 26 tRNA(Ser) + 24 tRNA(Thr) + tRNA(Trp) + 6 tRNA(Tyr) + 32 tRNA(Val) + YOR117W_peptide  (cytoplasm)

21205. r_YOR157C_peptide_translation
   1050 H2O + 525 ATP + 525 GTP + 26 Ala-tRNA(Ala) + 8 Arg-tRNA(Arg) + 13 Asn-tRNA(Asn) + 13 Asp-tRNA(Asp) + 4 Cys-tRNA(Cys) + 12 Gln-tRNA(Gln) + 14 Glu-tRNA(Glu) + 21 Gly-tRNA(Gly) + 9 His-tRNA(His) + 18 Ile-tRNA(Ile) + 21 Leu-tRNA(Leu) + 15 Lys-tRNA(Lys) + 5 Met-tRNA(Met) + 6 Phe-tRNA(Phe) + 7 Pro-tRNA(Pro) + 21 Ser-tRNA(Ser) + 18 Thr-tRNA(Thr) + 3 Trp-tRNA(Trp) + 9 Tyr-tRNA(Tyr) + 19 Val-tRNA(Val) -> 1050 H+ + 1050 phosphate + 525 ADP + 525 GDP + 26 tRNA(Ala) + 8 tRNA(Arg) + 13 tRNA(Asn) + 13 tRNA(Asp) + 4 tRNA(Cys) + 12 tRNA(Gln) + 14 tRNA(Glu) + 21 tRNA(Gly) + 9 tRNA(His) + 18 tRNA(Ile) + 21 tRNA(Leu) + 15 tRNA(Lys) + 5 tRNA(Met) + 6 tRNA(Phe) + 7 tRNA(Pro) + 21 tRNA(Ser) + 18 tRNA(Thr) + 3 tRNA(Trp) + 9 tRNA(Tyr) + 19 tRNA(Val) + YOR157C_peptide  (cytoplasm)

21206. r_YOR182C_peptide_translation
   258 H2O + 129 ATP + 129 GTP + 4 Ala-tRNA(Ala) + 7 Arg-tRNA(Arg) + 3 Asn-tRNA(Asn) + 2 Gln-tRNA(Gln) + 2 Glu-tRNA(Glu) + 5 Gly-tRNA(Gly) + His-tRNA(His) + 4 Leu-tRNA(Leu) + 11 Lys-tRNA(Lys) + 3 Met-tRNA(Met) + Phe-tRNA(Phe) + 5 Pro-tRNA(Pro) + 3 Ser-tRNA(Ser) + 4 Thr-tRNA(Thr) + 2 Tyr-tRNA(Tyr) + 7 Val-tRNA(Val) -> 258 H+ + 258 phosphate + 129 ADP + 129 GDP + 4 tRNA(Ala) + 7 tRNA(Arg) + 3 tRNA(Asn) + 2 tRNA(Gln) + 2 tRNA(Glu) + 5 tRNA(Gly) + tRNA(His) + 4 tRNA(Leu) + 11 tRNA(Lys) + 3 tRNA(Met) + tRNA(Phe) + 5 tRNA(Pro) + 3 tRNA(Ser) + 4 tRNA(Thr) + 2 tRNA(Tyr) + 7 tRNA(Val) + YOR182C_peptide  (cytoplasm)

21207. r_YOR206W_peptide_translation
   2846 H2O + 1423 ATP + 1423 GTP + 39 Ala-tRNA(Ala) + 32 Arg-tRNA(Arg) + 38 Asn-tRNA(Asn) + 33 Asp-tRNA(Asp) + 5 Cys-tRNA(Cys) + 32 Gln-tRNA(Gln) + 70 Glu-tRNA(Glu) + 24 Gly-tRNA(Gly) + 9 His-tRNA(His) + 43 Ile-tRNA(Ile) + 72 Leu-tRNA(Leu) + 77 Lys-tRNA(Lys) + 17 Met-tRNA(Met) + 32 Phe-tRNA(Phe) + 23 Pro-tRNA(Pro) + 60 Ser-tRNA(Ser) + 42 Thr-tRNA(Thr) + 5 Trp-tRNA(Trp) + 21 Tyr-tRNA(Tyr) + 37 Val-tRNA(Val) -> 2846 H+ + 2846 phosphate + 1423 ADP + 1423 GDP + 39 tRNA(Ala) + 32 tRNA(Arg) + 38 tRNA(Asn) + 33 tRNA(Asp) + 5 tRNA(Cys) + 32 tRNA(Gln) + 70 tRNA(Glu) + 24 tRNA(Gly) + 9 tRNA(His) + 43 tRNA(Ile) + 72 tRNA(Leu) + 77 tRNA(Lys) + 17 tRNA(Met) + 32 tRNA(Phe) + 23 tRNA(Pro) + 60 tRNA(Ser) + 42 tRNA(Thr) + 5 tRNA(Trp) + 21 tRNA(Tyr) + 37 tRNA(Val) + YOR206W_peptide  (cytoplasm)

21208. r_YOR234C_peptide_translation
   434 H2O + 217 ATP + 217 GTP + 8 Ala-tRNA(Ala) + 11 Arg-tRNA(Arg) + 7 Asn-tRNA(Asn) + 3 Gln-tRNA(Gln) + 4 Glu-tRNA(Glu) + 8 Gly-tRNA(Gly) + 3 His-tRNA(His) + 6 Ile-tRNA(Ile) + 6 Leu-tRNA(Leu) + 9 Lys-tRNA(Lys) + 3 Met-tRNA(Met) + 4 Phe-tRNA(Phe) + 4 Pro-tRNA(Pro) + 9 Ser-tRNA(Ser) + 5 Thr-tRNA(Thr) + Trp-tRNA(Trp) + 6 Tyr-tRNA(Tyr) + 11 Val-tRNA(Val) -> 434 H+ + 434 phosphate + 217 ADP + 217 GDP + 8 tRNA(Ala) + 11 tRNA(Arg) + 7 tRNA(Asn) + 3 tRNA(Gln) + 4 tRNA(Glu) + 8 tRNA(Gly) + 3 tRNA(His) + 6 tRNA(Ile) + 6 tRNA(Leu) + 9 tRNA(Lys) + 3 tRNA(Met) + 4 tRNA(Phe) + 4 tRNA(Pro) + 9 tRNA(Ser) + 5 tRNA(Thr) + tRNA(Trp) + 6 tRNA(Tyr) + 11 tRNA(Val) + YOR234C_peptide  (cytoplasm)

21209. r_YOR259C_peptide_translation
   1754 H2O + 877 ATP + 877 GTP + 28 Ala-tRNA(Ala) + 31 Arg-tRNA(Arg) + 15 Asn-tRNA(Asn) + 29 Asp-tRNA(Asp) + 2 Cys-tRNA(Cys) + 21 Gln-tRNA(Gln) + 45 Glu-tRNA(Glu) + 32 Gly-tRNA(Gly) + 9 His-tRNA(His) + 34 Ile-tRNA(Ile) + 38 Leu-tRNA(Leu) + 32 Lys-tRNA(Lys) + 12 Met-tRNA(Met) + 16 Phe-tRNA(Phe) + 22 Pro-tRNA(Pro) + 17 Ser-tRNA(Ser) + 25 Thr-tRNA(Thr) + 9 Tyr-tRNA(Tyr) + 21 Val-tRNA(Val) -> 1754 H+ + 1754 phosphate + 877 ADP + 877 GDP + 28 tRNA(Ala) + 31 tRNA(Arg) + 15 tRNA(Asn) + 29 tRNA(Asp) + 2 tRNA(Cys) + 21 tRNA(Gln) + 45 tRNA(Glu) + 32 tRNA(Gly) + 9 tRNA(His) + 34 tRNA(Ile) + 38 tRNA(Leu) + 32 tRNA(Lys) + 12 tRNA(Met) + 16 tRNA(Phe) + 22 tRNA(Pro) + 17 tRNA(Ser) + 25 tRNA(Thr) + 9 tRNA(Tyr) + 21 tRNA(Val) + YOR259C_peptide  (cytoplasm)

21210. r_YOR261C_peptide_translation
   1358 H2O + 679 ATP + 679 GTP + 16 Ala-tRNA(Ala) + 11 Arg-tRNA(Arg) + 26 Asn-tRNA(Asn) + 27 Asp-tRNA(Asp) + 3 Cys-tRNA(Cys) + 16 Gln-tRNA(Gln) + 28 Glu-tRNA(Glu) + 14 Gly-tRNA(Gly) + 8 His-tRNA(His) + 26 Ile-tRNA(Ile) + 39 Leu-tRNA(Leu) + 34 Lys-tRNA(Lys) + 5 Met-tRNA(Met) + 7 Phe-tRNA(Phe) + 10 Pro-tRNA(Pro) + 20 Ser-tRNA(Ser) + 17 Thr-tRNA(Thr) + 2 Trp-tRNA(Trp) + 7 Tyr-tRNA(Tyr) + 23 Val-tRNA(Val) -> 1358 H+ + 1358 phosphate + 679 ADP + 679 GDP + 16 tRNA(Ala) + 11 tRNA(Arg) + 26 tRNA(Asn) + 27 tRNA(Asp) + 3 tRNA(Cys) + 16 tRNA(Gln) + 28 tRNA(Glu) + 14 tRNA(Gly) + 8 tRNA(His) + 26 tRNA(Ile) + 39 tRNA(Leu) + 34 tRNA(Lys) + 5 tRNA(Met) + 7 tRNA(Phe) + 10 tRNA(Pro) + 20 tRNA(Ser) + 17 tRNA(Thr) + 2 tRNA(Trp) + 7 tRNA(Tyr) + 23 tRNA(Val) + YOR261C_peptide  (cytoplasm)

21211. r_YOR267C_peptide_translation
   3042 H2O + 1521 ATP + 1521 GTP + 43 Ala-tRNA(Ala) + 31 Arg-tRNA(Arg) + 67 Asn-tRNA(Asn) + 56 Asp-tRNA(Asp) + 19 Cys-tRNA(Cys) + 45 Gln-tRNA(Gln) + 36 Glu-tRNA(Glu) + 28 Gly-tRNA(Gly) + 47 His-tRNA(His) + 36 Ile-tRNA(Ile) + 42 Leu-tRNA(Leu) + 56 Lys-tRNA(Lys) + 16 Met-tRNA(Met) + 20 Phe-tRNA(Phe) + 40 Pro-tRNA(Pro) + 72 Ser-tRNA(Ser) + 45 Thr-tRNA(Thr) + 3 Trp-tRNA(Trp) + 21 Tyr-tRNA(Tyr) + 37 Val-tRNA(Val) -> 3042 H+ + 3042 phosphate + 1521 ADP + 1521 GDP + 43 tRNA(Ala) + 31 tRNA(Arg) + 67 tRNA(Asn) + 56 tRNA(Asp) + 19 tRNA(Cys) + 45 tRNA(Gln) + 36 tRNA(Glu) + 28 tRNA(Gly) + 47 tRNA(His) + 36 tRNA(Ile) + 42 tRNA(Leu) + 56 tRNA(Lys) + 16 tRNA(Met) + 20 tRNA(Phe) + 40 tRNA(Pro) + 72 tRNA(Ser) + 45 tRNA(Thr) + 3 tRNA(Trp) + 21 tRNA(Tyr) + 37 tRNA(Val) + YOR267C_peptide  (cytoplasm)

21212. r_YOR272W_peptide_translation
   1846 H2O + 923 ATP + 923 GTP + 21 Ala-tRNA(Ala) + 23 Arg-tRNA(Arg) + 23 Asn-tRNA(Asn) + 37 Asp-tRNA(Asp) + 4 Cys-tRNA(Cys) + 17 Gln-tRNA(Gln) + 22 Glu-tRNA(Glu) + 26 Gly-tRNA(Gly) + 12 His-tRNA(His) + 32 Ile-tRNA(Ile) + 41 Leu-tRNA(Leu) + 33 Lys-tRNA(Lys) + 6 Met-tRNA(Met) + 10 Phe-tRNA(Phe) + 15 Pro-tRNA(Pro) + 51 Ser-tRNA(Ser) + 34 Thr-tRNA(Thr) + 7 Trp-tRNA(Trp) + 14 Tyr-tRNA(Tyr) + 33 Val-tRNA(Val) -> 1846 H+ + 1846 phosphate + 923 ADP + 923 GDP + 21 tRNA(Ala) + 23 tRNA(Arg) + 23 tRNA(Asn) + 37 tRNA(Asp) + 4 tRNA(Cys) + 17 tRNA(Gln) + 22 tRNA(Glu) + 26 tRNA(Gly) + 12 tRNA(His) + 32 tRNA(Ile) + 41 tRNA(Leu) + 33 tRNA(Lys) + 6 tRNA(Met) + 10 tRNA(Phe) + 15 tRNA(Pro) + 51 tRNA(Ser) + 34 tRNA(Thr) + 7 tRNA(Trp) + 14 tRNA(Tyr) + 33 tRNA(Val) + YOR272W_peptide  (cytoplasm)

21213. r_YOR287C_peptide_translation
   1206 H2O + 603 ATP + 603 GTP + 6 Ala-tRNA(Ala) + 24 Arg-tRNA(Arg) + 14 Asn-tRNA(Asn) + 27 Asp-tRNA(Asp) + 14 Gln-tRNA(Gln) + 40 Glu-tRNA(Glu) + 8 Gly-tRNA(Gly) + 7 His-tRNA(His) + 12 Ile-tRNA(Ile) + 21 Leu-tRNA(Leu) + 46 Lys-tRNA(Lys) + 9 Met-tRNA(Met) + 13 Phe-tRNA(Phe) + 8 Pro-tRNA(Pro) + 24 Ser-tRNA(Ser) + 9 Thr-tRNA(Thr) + Trp-tRNA(Trp) + 8 Tyr-tRNA(Tyr) + 10 Val-tRNA(Val) -> 1206 H+ + 1206 phosphate + 603 ADP + 603 GDP + 6 tRNA(Ala) + 24 tRNA(Arg) + 14 tRNA(Asn) + 27 tRNA(Asp) + 14 tRNA(Gln) + 40 tRNA(Glu) + 8 tRNA(Gly) + 7 tRNA(His) + 12 tRNA(Ile) + 21 tRNA(Leu) + 46 tRNA(Lys) + 9 tRNA(Met) + 13 tRNA(Phe) + 8 tRNA(Pro) + 24 tRNA(Ser) + 9 tRNA(Thr) + tRNA(Trp) + 8 tRNA(Tyr) + 10 tRNA(Val) + YOR287C_peptide  (cytoplasm)

21214. r_YOR293W_peptide_translation
   426 H2O + 213 ATP + 213 GTP + 3 Ala-tRNA(Ala) + 6 Arg-tRNA(Arg) + 5 Asn-tRNA(Asn) + 3 Asp-tRNA(Asp) + 9 Gln-tRNA(Gln) + 10 Glu-tRNA(Glu) + 4 Gly-tRNA(Gly) + 3 His-tRNA(His) + 5 Ile-tRNA(Ile) + 9 Leu-tRNA(Leu) + 9 Lys-tRNA(Lys) + 3 Met-tRNA(Met) + 3 Phe-tRNA(Phe) + 5 Pro-tRNA(Pro) + 3 Ser-tRNA(Ser) + 7 Thr-tRNA(Thr) + Trp-tRNA(Trp) + 11 Tyr-tRNA(Tyr) + 7 Val-tRNA(Val) -> 426 H+ + 426 phosphate + 213 ADP + 213 GDP + 3 tRNA(Ala) + 6 tRNA(Arg) + 5 tRNA(Asn) + 3 tRNA(Asp) + 9 tRNA(Gln) + 10 tRNA(Glu) + 4 tRNA(Gly) + 3 tRNA(His) + 5 tRNA(Ile) + 9 tRNA(Leu) + 9 tRNA(Lys) + 3 tRNA(Met) + 3 tRNA(Phe) + 5 tRNA(Pro) + 3 tRNA(Ser) + 7 tRNA(Thr) + tRNA(Trp) + 11 tRNA(Tyr) + 7 tRNA(Val) + YOR293W_peptide  (cytoplasm)

21215. r_YOR294W_peptide_translation
   818 H2O + 409 ATP + 409 GTP + 13 Ala-tRNA(Ala) + 11 Arg-tRNA(Arg) + 13 Asn-tRNA(Asn) + 16 Asp-tRNA(Asp) + 7 Gln-tRNA(Gln) + 14 Glu-tRNA(Glu) + 11 Gly-tRNA(Gly) + 6 Ile-tRNA(Ile) + 22 Leu-tRNA(Leu) + 27 Lys-tRNA(Lys) + 7 Met-tRNA(Met) + 2 Phe-tRNA(Phe) + 12 Pro-tRNA(Pro) + 10 Ser-tRNA(Ser) + 12 Thr-tRNA(Thr) + 4 Trp-tRNA(Trp) + 4 Tyr-tRNA(Tyr) + 13 Val-tRNA(Val) -> 818 H+ + 818 phosphate + 409 ADP + 409 GDP + 13 tRNA(Ala) + 11 tRNA(Arg) + 13 tRNA(Asn) + 16 tRNA(Asp) + 7 tRNA(Gln) + 14 tRNA(Glu) + 11 tRNA(Gly) + 6 tRNA(Ile) + 22 tRNA(Leu) + 27 tRNA(Lys) + 7 tRNA(Met) + 2 tRNA(Phe) + 12 tRNA(Pro) + 10 tRNA(Ser) + 12 tRNA(Thr) + 4 tRNA(Trp) + 4 tRNA(Tyr) + 13 tRNA(Val) + YOR294W_peptide  (cytoplasm)